# Cardiolipin Biosynthesis CL(10:0/18:0/i-21:0/i-21:0) (SMP0178732)

Organism: Homo sapiens
Category: Metabolic

## Description
Cardiolipin (CL) is an important component of the inner mitochondrial membrane where it constitutes about 20% of the total lipid composition. It is essential for the optimal function of numerous enzymes that are involved in mitochondrial energy metabolism (Wikipedia). Cardiolipin biosynthesis occurs mainly in the mitochondria, but there also exists an alternative synthesis route for CDP-diacylglycerol that takes place in the endoplasmic reticulum. This second route may supplement this pathway. All membrane-localized enzymes are coloured dark green in the image. First, dihydroxyacetone phosphate (or glycerone phosphate) from glycolysis is used by the cytosolic enzyme glycerol-3-phosphate dehydrogenase [NAD(+)] to synthesize sn-glycerol 3-phosphate. Second, the mitochondrial outer membrane enzyme glycerol-3-phosphate acyltransferase esterifies an acyl-group to the sn-1 position of sn-glycerol 3-phosphate to form 1-acyl-sn-glycerol 3-phosphate (lysophosphatidic acid or LPA). Third, the enzyme 1-acyl-sn-glycerol-3-phosphate acyltransferase converts LPA into phosphatidic acid (PA or 1,2-diacyl-sn-glycerol 3-phosphate) by esterifying an acyl-group to the sn-2 position of the glycerol backbone. PA is then transferred to the inner mitochondrial membrane to continue cardiolipin synthesis. Fourth, magnesium-dependent phosphatidate cytidylyltransferase catalyzes the conversion of PA into CDP-diacylglycerol. Fifth, CDP-diacylglycerol--glycerol-3-phosphate 3-phosphatidyltransferase synthesizes phosphatidylglycerophosphate (PGP). Sixth, phosphatidylglycerophosphatase and protein-tyrosine phosphatase dephosphorylates PGP to form phosphatidylglycerol (PG). Last, cardiolipin synthase catalyzes the synthesis of cardiolipin by transferring a phosphatidyl group from a second CDP-diacylglycerol to PG. It requires a divalent metal cation cofactor.

## Proteins
Glycerol-3-phosphate dehydrogenase [NAD(+)], cytoplasmic (GPD1, P21695); 1-Acyl-sn-glycerol-3-phosphate acyltransferase epsilon (AGPAT5, Q9NUQ2); Phosphatidate cytidylyltransferase 2 (CDS2, O95674); CDP-diacylglycerol--glycerol-3-phosphate 3-phosphatidyltransferase, mitochondrial (PGS1, Q32NB8); Phosphatidylglycerophosphatase and protein-tyrosine phosphatase 1 (PTPMT1, Q8WUK0); Cardiolipin synthase (CRLS1, Q9UJA2); Glycerol-3-phosphate acyltransferase

## Genes in the diagram
GPAM

## Metabolites
CDP-DG(10:0/18:0); CDP-DG(i-21:0/i-21:0); Coenzyme A; Cytidine monophosphate; Cytidine triphosphate; Decanoyl-CoA; Dihydroxyacetone phosphate; Glycerol 3-phosphate; Hydrogen Ion; LysoPA(10:0/0:0); NAD; NADH; PA(10:0/18:0); PG(16:0/16:0); PGP(10:0/18:0); Phosphate; Pyrophosphate; Stearoyl-CoA; Water

## Reactions among these elements
1. Dihydroxyacetone phosphate + NADH => Glycerol 3-phosphate + NAD; enzyme: Glycerol-3-phosphate dehydrogenase [NAD(+)], cytoplasmic (GPD1)
2. Decanoyl-CoA + Glycerol 3-phosphate => Coenzyme A + LysoPA(10:0/0:0); enzyme: Glycerol-3-phosphate acyltransferase (GPAM), glycerol-3-phosphate acyltransferase
3. LysoPA(10:0/0:0) + Stearoyl-CoA => Coenzyme A + PA(10:0/18:0); enzyme: 1-Acyl-sn-glycerol-3-phosphate acyltransferase epsilon

## References
PMID 16678169, PMID 21173190, PMID 22409430, PMID 18238778, PMID 24549054, PMID 7772607, PMID 14702039, PMID 17974005